Pathway: Metabolic pathways - Devosia rhizoryzae (part 1 of 7)
KEGG pathway drh01100
Organism: Devosia rhizoryzae (Prokaryotes > Bacteria > Alphaproteobacteria > Devosia)
Genes are placed on KEGG's reference pathway by orthology. The organism may not use every step.
Class: Pathway map

[Fatty acid biosynthesis, elongation (module M00083, complete in this genome)]
1) Acetyl-[acyl-carrier protein] + Malonyl-[acyl-carrier protein] <=> Acetoacetyl-[acp]. Acetyl-[acyl-carrier protein] + Malonyl-[acyl-carrier protein] <=> Acetoacetyl-[acp] + CO2 + Acyl-carrier protein (R04355, EC 2.3.1.179, 2.3.1.41). Catalysed by 3-oxoacyl-[acyl-carrier-protein] synthase I: fabB (JI748_14175); 3-oxoacyl-[acyl-carrier-protein] synthase II: fabF (JI748_08390).
2) Acetoacetyl-[acp] <=> (3R)-3-Hydroxybutanoyl-[acyl-carrier protein]. (3R)-3-Hydroxybutanoyl-[acyl-carrier protein] + NADP+ <=> Acetoacetyl-[acp] + NADPH + H+ (R04533, EC 1.1.1.100). Catalysed by 3-oxoacyl-[acyl-carrier protein] reductase: fabG (JI748_08400), JI748_09620.
3) (3R)-3-Hydroxybutanoyl-[acyl-carrier protein] <=> But-2-enoyl-[acyl-carrier protein]. (3R)-3-Hydroxybutanoyl-[acyl-carrier protein] <=> But-2-enoyl-[acyl-carrier protein] + H2O (R04428, EC 4.2.1.59). Catalysed by 3-hydroxyacyl-[acyl-carrier protein] dehydratase / trans-2-decenoyl-[acyl-carrier protein] isomerase: fabA (JI748_14170); 3-hydroxyacyl-[acyl-carrier-protein] dehydratase: fabZ (JI748_05820).
4) But-2-enoyl-[acyl-carrier protein] <=> Butyryl-[acp]. Butyryl-[acp] + NAD+ <=> But-2-enoyl-[acyl-carrier protein] + NADH + H+ (R04429, EC 1.3.1.9). Catalysed by enoyl-[acyl-carrier protein] reductase I: JI748_09870. Alternatively: Butyryl-[acp] + NADP+ <=> But-2-enoyl-[acyl-carrier protein] + NADPH + H+ (R04430, EC 1.3.1.10). Catalysed by enoyl-[acyl-carrier protein] reductase I: JI748_09870.
5) Butyryl-[acp] + Malonyl-[acyl-carrier protein] <=> 3-Oxohexanoyl-[acp]. Butyryl-[acp] + Malonyl-[acyl-carrier protein] <=> 3-Oxohexanoyl-[acp] + CO2 + Acyl-carrier protein (R04952, EC 2.3.1.179, 2.3.1.41). Catalysed by 3-oxoacyl-[acyl-carrier-protein] synthase I: fabB; 3-oxoacyl-[acyl-carrier-protein] synthase II: fabF.
6) 3-Oxohexanoyl-[acp] <=> (3R)-3-Hydroxyhexanoyl-[acyl-carrier protein]. (3R)-3-Hydroxyhexanoyl-[acyl-carrier protein] + NADP+ <=> 3-Oxohexanoyl-[acp] + NADPH + H+ (R04953, EC 1.1.1.100). Catalysed by 3-oxoacyl-[acyl-carrier protein] reductase: fabG, JI748_09620.
7) (3R)-3-Hydroxyhexanoyl-[acyl-carrier protein] <=> trans-Hex-2-enoyl-[acp]. (3R)-3-Hydroxyhexanoyl-[acyl-carrier protein] <=> trans-Hex-2-enoyl-[acp] + H2O (R04954, EC 4.2.1.59). Catalysed by 3-hydroxyacyl-[acyl-carrier protein] dehydratase / trans-2-decenoyl-[acyl-carrier protein] isomerase: fabA; 3-hydroxyacyl-[acyl-carrier-protein] dehydratase: fabZ.
8) trans-Hex-2-enoyl-[acp] <=> Hexanoyl-[acp]. Hexanoyl-[acp] + NAD+ <=> trans-Hex-2-enoyl-[acp] + NADH + H+ (R04955, EC 1.3.1.9). Catalysed by enoyl-[acyl-carrier protein] reductase I: JI748_09870. Alternatively: Hexanoyl-[acp] + NADP+ <=> trans-Hex-2-enoyl-[acp] + NADPH + H+ (R04956, EC 1.3.1.10). Catalysed by enoyl-[acyl-carrier protein] reductase I: JI748_09870.
9) Hexanoyl-[acp] + Malonyl-[acyl-carrier protein] <=> 3-Oxooctanoyl-[acp]. Hexanoyl-[acp] + Malonyl-[acyl-carrier protein] <=> 3-Oxooctanoyl-[acp] + CO2 + Acyl-carrier protein (R04957, EC 2.3.1.179, 2.3.1.41). Catalysed by 3-oxoacyl-[acyl-carrier-protein] synthase I: fabB; 3-oxoacyl-[acyl-carrier-protein] synthase II: fabF.
10) 3-Oxooctanoyl-[acp] <=> (3R)-3-Hydroxyoctanoyl-[acyl-carrier protein]. (3R)-3-Hydroxyoctanoyl-[acyl-carrier protein] + NADP+ <=> 3-Oxooctanoyl-[acp] + NADPH + H+ (R04536, EC 1.1.1.100). Catalysed by 3-oxoacyl-[acyl-carrier protein] reductase: fabG, JI748_09620.
11) (3R)-3-Hydroxyoctanoyl-[acyl-carrier protein] <=> trans-Oct-2-enoyl-[acp]. (3R)-3-Hydroxyoctanoyl-[acyl-carrier protein] <=> trans-Oct-2-enoyl-[acp] + H2O (R04537, EC 4.2.1.59). Catalysed by 3-hydroxyacyl-[acyl-carrier protein] dehydratase / trans-2-decenoyl-[acyl-carrier protein] isomerase: fabA; 3-hydroxyacyl-[acyl-carrier-protein] dehydratase: fabZ.
12) trans-Oct-2-enoyl-[acp] <=> Octanoyl-[acp]. Octanoyl-[acp] + NAD+ <=> trans-Oct-2-enoyl-[acp] + NADH + H+ (R04958, EC 1.3.1.9). Catalysed by enoyl-[acyl-carrier protein] reductase I: JI748_09870. Alternatively: Octanoyl-[acp] + NADP+ <=> trans-Oct-2-enoyl-[acp] + NADPH + H+ (R04959, EC 1.3.1.10). Catalysed by enoyl-[acyl-carrier protein] reductase I: JI748_09870.
13) Octanoyl-[acp] + Malonyl-[acyl-carrier protein] <=> 3-Oxodecanoyl-[acp]. Octanoyl-[acp] + Malonyl-[acyl-carrier protein] <=> 3-Oxodecanoyl-[acp] + CO2 + Acyl-carrier protein (R04960, EC 2.3.1.179, 2.3.1.41). Catalysed by 3-oxoacyl-[acyl-carrier-protein] synthase I: fabB; 3-oxoacyl-[acyl-carrier-protein] synthase II: fabF.
14) 3-Oxodecanoyl-[acp] <=> (3R)-3-Hydroxydecanoyl-[acyl-carrier protein]. (3R)-3-Hydroxydecanoyl-[acyl-carrier protein] + NADP+ <=> 3-Oxodecanoyl-[acp] + NADPH (R04534, EC 1.1.1.100). Catalysed by 3-oxoacyl-[acyl-carrier protein] reductase: fabG, JI748_09620.
15) (3R)-3-Hydroxydecanoyl-[acyl-carrier protein] <=> trans-Dec-2-enoyl-[acp]. (3R)-3-Hydroxydecanoyl-[acyl-carrier protein] <=> trans-Dec-2-enoyl-[acp] + H2O (R04535, EC 4.2.1.59). Catalysed by 3-hydroxyacyl-[acyl-carrier protein] dehydratase / trans-2-decenoyl-[acyl-carrier protein] isomerase: fabA; 3-hydroxyacyl-[acyl-carrier-protein] dehydratase: fabZ.
16) trans-Dec-2-enoyl-[acp] <=> Decanoyl-[acp]. Decanoyl-[acp] + NAD+ <=> trans-Dec-2-enoyl-[acp] + NADH + H+ (R04961, EC 1.3.1.9). Catalysed by enoyl-[acyl-carrier protein] reductase I: JI748_09870. Alternatively: Decanoyl-[acp] + NADP+ <=> trans-Dec-2-enoyl-[acp] + NADPH + H+ (R04962, EC 1.3.1.10). Catalysed by enoyl-[acyl-carrier protein] reductase I: JI748_09870.
17) Decanoyl-[acp] + Malonyl-[acyl-carrier protein] <=> 3-Oxododecanoyl-[acp]. Decanoyl-[acp] + Malonyl-[acyl-carrier protein] <=> 3-Oxododecanoyl-[acp] + CO2 + Acyl-carrier protein (R04963, EC 2.3.1.179, 2.3.1.41). Catalysed by 3-oxoacyl-[acyl-carrier-protein] synthase I: fabB; 3-oxoacyl-[acyl-carrier-protein] synthase II: fabF.
18) 3-Oxododecanoyl-[acp] <=> (3R)-3-Hydroxydodecanoyl-[acyl-carrier protein]. (3R)-3-Hydroxydodecanoyl-[acyl-carrier protein] + NADP+ <=> 3-Oxododecanoyl-[acp] + NADPH + H+ (R04964, EC 1.1.1.100). Catalysed by 3-oxoacyl-[acyl-carrier protein] reductase: fabG, JI748_09620.
19) (3R)-3-Hydroxydodecanoyl-[acyl-carrier protein] <=> trans-Dodec-2-enoyl-[acp]. (3R)-3-Hydroxydodecanoyl-[acyl-carrier protein] <=> trans-Dodec-2-enoyl-[acp] + H2O (R04965, EC 4.2.1.59). Catalysed by 3-hydroxyacyl-[acyl-carrier protein] dehydratase / trans-2-decenoyl-[acyl-carrier protein] isomerase: fabA; 3-hydroxyacyl-[acyl-carrier-protein] dehydratase: fabZ.
20) trans-Dodec-2-enoyl-[acp] <=> Dodecanoyl-[acyl-carrier protein]. Dodecanoyl-[acyl-carrier protein] + NAD+ <=> trans-Dodec-2-enoyl-[acp] + NADH + H+ (R04724, EC 1.3.1.9). Catalysed by enoyl-[acyl-carrier protein] reductase I: JI748_09870. Alternatively: Dodecanoyl-[acyl-carrier protein] + NADP+ <=> trans-Dodec-2-enoyl-[acp] + NADPH + H+ (R04725, EC 1.3.1.10). Catalysed by enoyl-[acyl-carrier protein] reductase I: JI748_09870.
21) Dodecanoyl-[acyl-carrier protein] + Malonyl-[acyl-carrier protein] <=> 3-Oxotetradecanoyl-[acp]. Dodecanoyl-[acyl-carrier protein] + Malonyl-[acyl-carrier protein] <=> 3-Oxotetradecanoyl-[acp] + CO2 + Acyl-carrier protein (R04726, EC 2.3.1.179, 2.3.1.41). Catalysed by 3-oxoacyl-[acyl-carrier-protein] synthase I: fabB; 3-oxoacyl-[acyl-carrier-protein] synthase II: fabF.
22) 3-Oxotetradecanoyl-[acp] <=> (3R)-3-Hydroxytetradecanoyl-[acyl-carrier protein]. (3R)-3-Hydroxytetradecanoyl-[acyl-carrier protein] + NADP+ <=> 3-Oxotetradecanoyl-[acp] + NADPH + H+ (R04566, EC 1.1.1.100). Catalysed by 3-oxoacyl-[acyl-carrier protein] reductase: fabG, JI748_09620.
23) (3R)-3-Hydroxytetradecanoyl-[acyl-carrier protein] <=> trans-Tetradec-2-enoyl-[acp]. (3R)-3-Hydroxytetradecanoyl-[acyl-carrier protein] <=> trans-Tetradec-2-enoyl-[acp] + H2O (R04568, EC 4.2.1.59). Catalysed by 3-hydroxyacyl-[acyl-carrier protein] dehydratase / trans-2-decenoyl-[acyl-carrier protein] isomerase: fabA; 3-hydroxyacyl-[acyl-carrier-protein] dehydratase: fabZ.
24) trans-Tetradec-2-enoyl-[acp] <=> Tetradecanoyl-[acp]. Tetradecanoyl-[acp] + NAD+ <=> trans-Tetradec-2-enoyl-[acp] + NADH + H+ (R04966, EC 1.3.1.9). Catalysed by enoyl-[acyl-carrier protein] reductase I: JI748_09870. Alternatively: Tetradecanoyl-[acp] + NADP+ <=> trans-Tetradec-2-enoyl-[acp] + NADPH + H+ (R04967, EC 1.3.1.10). Catalysed by enoyl-[acyl-carrier protein] reductase I: JI748_09870.
25) Tetradecanoyl-[acp] + Malonyl-[acyl-carrier protein] <=> 3-Oxohexadecanoyl-[acp]. Tetradecanoyl-[acp] + Malonyl-[acyl-carrier protein] <=> 3-Oxohexadecanoyl-[acp] + CO2 + Acyl-carrier protein (R04968, EC 2.3.1.179, 2.3.1.41). Catalysed by 3-oxoacyl-[acyl-carrier-protein] synthase I: fabB; 3-oxoacyl-[acyl-carrier-protein] synthase II: fabF.
26) 3-Oxohexadecanoyl-[acp] <=> (3R)-3-Hydroxypalmitoyl-[acyl-carrier protein]. (3R)-3-Hydroxypalmitoyl-[acyl-carrier protein] + NADP+ <=> 3-Oxohexadecanoyl-[acp] + NADPH + H+ (R04543, EC 1.1.1.100). Catalysed by 3-oxoacyl-[acyl-carrier protein] reductase: fabG, JI748_09620.
27) (3R)-3-Hydroxypalmitoyl-[acyl-carrier protein] <=> trans-Hexadec-2-enoyl-[acp]. (3R)-3-Hydroxypalmitoyl-[acyl-carrier protein] <=> trans-Hexadec-2-enoyl-[acp] + H2O (R04544, EC 4.2.1.59). Catalysed by 3-hydroxyacyl-[acyl-carrier protein] dehydratase / trans-2-decenoyl-[acyl-carrier protein] isomerase: fabA; 3-hydroxyacyl-[acyl-carrier-protein] dehydratase: fabZ.
28) trans-Hexadec-2-enoyl-[acp] <=> Hexadecanoyl-[acp]. Hexadecanoyl-[acp] + NAD+ <=> trans-Hexadec-2-enoyl-[acp] + NADH + H+ (R04969, EC 1.3.1.9). Catalysed by enoyl-[acyl-carrier protein] reductase I: JI748_09870. Alternatively: Hexadecanoyl-[acp] + NADP+ <=> trans-Hexadec-2-enoyl-[acp] + NADPH + H+ (R04970, EC 1.3.1.10). Catalysed by enoyl-[acyl-carrier protein] reductase I: JI748_09870.

[Pentose phosphate pathway (Pentose phosphate cycle) (module M00004, complete in this genome)]
1) beta-D-Glucose 6-phosphate <=> D-Glucono-1,5-lactone 6-phosphate. beta-D-Glucose 6-phosphate + NADP+ <=> D-Glucono-1,5-lactone 6-phosphate + NADPH + H+ (R02736, EC 1.1.1.363, 1.1.1.49). Catalysed by glucose-6-phosphate 1-dehydrogenase: zwf (JI748_10425). Alternatively: beta-D-Glucose 6-phosphate + NAD+ <=> D-Glucono-1,5-lactone 6-phosphate + NADH + H+ (R10907, EC 1.1.1.363). Catalysed by glucose-6-phosphate 1-dehydrogenase: zwf.
2) D-Glucono-1,5-lactone 6-phosphate <=> 6-Phospho-D-gluconate. D-Glucono-1,5-lactone 6-phosphate + H2O <=> 6-Phospho-D-gluconate (R02035, EC 3.1.1.31). Catalysed by 6-phosphogluconolactonase: pgl (JI748_10420).
3) 6-Phospho-D-gluconate <=> D-Ribulose 5-phosphate. 6-Phospho-D-gluconate + NADP+ <=> D-Ribulose 5-phosphate + CO2 + NADPH + H+ (R01528, EC 1.1.1.44). Catalysed by 6-phosphogluconate dehydrogenase: gndA (JI748_04925). Alternatively: 6-Phospho-D-gluconate + NAD+ <=> D-Ribulose 5-phosphate + CO2 + NADH + H+ (R10221, EC 1.1.1.343). Catalysed by 6-phosphogluconate dehydrogenase: gndA.
4) D-Ribulose 5-phosphate <=> D-Xylulose 5-phosphate (R01529, EC 5.1.3.1). Catalysed by ribulose-phosphate 3-epimerase: JI748_04810.
5) From the product of step 3: D-Ribulose 5-phosphate <=> D-Ribose 5-phosphate. D-Ribose 5-phosphate <=> D-Ribulose 5-phosphate (R01056, EC 5.3.1.6). Catalysed by ribose 5-phosphate isomerase A: rpiA (JI748_08790).
6) D-Ribose 5-phosphate + D-Xylulose 5-phosphate <=> Sedoheptulose 7-phosphate + D-Glyceraldehyde 3-phosphate. Sedoheptulose 7-phosphate + D-Glyceraldehyde 3-phosphate <=> D-Ribose 5-phosphate + D-Xylulose 5-phosphate (R01641, EC 2.2.1.1). Catalysed by transketolase: JI748_00125, JI748_00130, tkt (JI748_01395), JI748_12690, JI748_12695.
7) Sedoheptulose 7-phosphate + D-Glyceraldehyde 3-phosphate <=> D-Erythrose 4-phosphate + D-Fructose 6-phosphate (R08575, EC 2.2.1.2). Catalysed by transaldolase: fsa (JI748_10710).
8) D-Erythrose 4-phosphate + D-Xylulose 5-phosphate <=> D-Fructose 6-phosphate + D-Glyceraldehyde 3-phosphate. D-Fructose 6-phosphate + D-Glyceraldehyde 3-phosphate <=> D-Erythrose 4-phosphate + D-Xylulose 5-phosphate (R01067, EC 2.2.1.1). Catalysed by transketolase: JI748_00125, JI748_00130, tkt, JI748_12690, JI748_12695.
9) D-Fructose 6-phosphate <=> alpha-D-Glucose 6-phosphate. alpha-D-Glucose 6-phosphate <=> D-Fructose 6-phosphate (R13199, EC 5.3.1.9). Catalysed by glucose-6-phosphate isomerase: pgi (JI748_06770).
10) alpha-D-Glucose 6-phosphate <=> beta-D-Glucose 6-phosphate (R02739, EC 5.3.1.9). Catalysed by glucose-6-phosphate isomerase: pgi.

[Citrate cycle (TCA cycle, Krebs cycle) (module M00009, complete in this genome)]
1) Acetyl-CoA + Oxaloacetate <=> Citrate. Citrate + CoA <=> Acetyl-CoA + H2O + Oxaloacetate (R00351, EC 2.3.3.1, 2.3.3.5). Catalysed by citrate synthase: gltA (JI748_05835); 2-methylcitrate synthase: prpC (JI748_16515).
2) Citrate <=> Isocitrate. Citrate <=> cis-Aconitate + H2O (R01325, EC 4.2.1.3). Catalysed by aconitate hydratase A / 2-methylisocitrate dehydratase: acnA (JI748_15620). Then: Isocitrate <=> cis-Aconitate + H2O (R01900, EC 4.2.1.3). Catalysed by aconitate hydratase A / 2-methylisocitrate dehydratase: acnA. Alternatively: Citrate <=> Isocitrate (R01324, EC 4.2.1.3). Catalysed by aconitate hydratase A / 2-methylisocitrate dehydratase: acnA.
3) Isocitrate <=> 2-Oxoglutarate. Isocitrate + NADP+ <=> Oxalosuccinate + NADPH + H+ (R01899, EC 1.1.1.42). Catalysed by isocitrate dehydrogenase: JI748_04630. Then: Oxalosuccinate <=> 2-Oxoglutarate + CO2 (R00268, EC 1.1.1.42). Catalysed by isocitrate dehydrogenase: JI748_04630. Alternatively: Isocitrate + NADP+ <=> 2-Oxoglutarate + CO2 + NADPH + H+ (R00267, EC 1.1.1.42). Catalysed by isocitrate dehydrogenase: JI748_04630.
4) 2-Oxoglutarate + Enzyme N6-(lipoyl)lysine => [Dihydrolipoyllysine-residue succinyltransferase] S-succinyldihydrolipoyllysine. 2-Oxoglutarate + Thiamin diphosphate <=> 3-Carboxy-1-hydroxypropyl-ThPP + CO2 (R00621, EC 1.2.4.2). Catalysed by 2-oxoglutarate dehydrogenase E1 component: JI748_01775. Then: 3-Carboxy-1-hydroxypropyl-ThPP + Enzyme N6-(lipoyl)lysine <=> [Dihydrolipoyllysine-residue succinyltransferase] S-succinyldihydrolipoyllysine + Thiamin diphosphate (R03316, EC 1.2.4.2). Catalysed by 2-oxoglutarate dehydrogenase E1 component: JI748_01775. Alternatively: 2-Oxoglutarate + Enzyme N6-(lipoyl)lysine <=> [Dihydrolipoyllysine-residue succinyltransferase] S-succinyldihydrolipoyllysine + CO2 (R01700, EC 1.2.4.2). Catalysed by 2-oxoglutarate dehydrogenase E1 component: JI748_01775.
5) [Dihydrolipoyllysine-residue succinyltransferase] S-succinyldihydrolipoyllysine => Succinyl-CoA + Enzyme N6-(dihydrolipoyl)lysine. Succinyl-CoA + Enzyme N6-(dihydrolipoyl)lysine <=> CoA + [Dihydrolipoyllysine-residue succinyltransferase] S-succinyldihydrolipoyllysine (R02570, EC 2.3.1.61). Catalysed by 2-oxoglutarate dehydrogenase E2 component (dihydrolipoamide succinyltransferase): odhB (JI748_01780).
6) Enzyme N6-(dihydrolipoyl)lysine <=> Enzyme N6-(lipoyl)lysine. Enzyme N6-(dihydrolipoyl)lysine + NAD+ <=> Enzyme N6-(lipoyl)lysine + NADH + H+ (R07618, EC 1.8.1.4). Catalysed by dihydrolipoyl dehydrogenase: JI748_01800, lpdA (JI748_06355).
7) Succinyl-CoA <=> Succinate. ATP + Succinate + CoA <=> ADP + Orthophosphate + Succinyl-CoA (R00405, EC 6.2.1.5). Catalysed by succinyl-CoA synthetase alpha subunit: sucD (JI748_01770); succinyl-CoA synthetase beta subunit: sucC (JI748_01765).
8) Succinate <=> Fumarate. Quinone + Succinate <=> Hydroquinone + Fumarate (R02164, EC 1.3.5.1). Catalysed by succinate dehydrogenase flavoprotein subunit: JI748_16105; succinate dehydrogenase iron-sulfur subunit: JI748_16115; succinate dehydrogenase cytochrome b subunit: sdhC (JI748_16095); succinate dehydrogenase membrane anchor subunit: sdhD (JI748_16100).
9) Fumarate <=> (S)-Malate. (S)-Malate <=> Fumarate + H2O (R01082, EC 4.2.1.2). Catalysed by fumarate hydratase, class II: fumC (JI748_16845).
10) (S)-Malate <=> Oxaloacetate. (S)-Malate + NAD+ <=> Oxaloacetate + NADH + H+ (R00342, EC 1.1.1.37). Catalysed by malate dehydrogenase: mdh (JI748_01760).

[Valine/isoleucine biosynthesis, pyruvate => valine / 2-oxobutanoate => isoleucine (module M00019, complete in this genome)]
1) Pyruvate <=> (S)-2-Acetolactate. (S)-2-Acetolactate + CO2 <=> 2 Pyruvate (R00226, EC 2.2.1.6). Catalysed by acetolactate synthase I/II/III large subunit: JI748_04170; acetolactate synthase I/III small subunit: ilvN (JI748_04175).
2) (S)-2-Acetolactate <=> 3-Hydroxy-3-methyl-2-oxobutanoic acid (R05071, EC 1.1.1.86). Catalysed by ketol-acid reductoisomerase: ilvC (JI748_04230).
3) 3-Hydroxy-3-methyl-2-oxobutanoic acid => (R)-2,3-Dihydroxy-3-methylbutanoate. (R)-2,3-Dihydroxy-3-methylbutanoate + NADP+ <=> 3-Hydroxy-3-methyl-2-oxobutanoic acid + NADPH + H+ (R04440, EC 1.1.1.86). Catalysed by ketol-acid reductoisomerase: ilvC.
* Alternative to steps 2-3: (S)-2-Acetolactate => (R)-2,3-Dihydroxy-3-methylbutanoate. (R)-2,3-Dihydroxy-3-methylbutanoate + NADP+ <=> (S)-2-Acetolactate + NADPH + H+ (R04439, EC 1.1.1.86). Catalysed by ketol-acid reductoisomerase: ilvC.
4) (R)-2,3-Dihydroxy-3-methylbutanoate <=> 3-Methyl-2-oxobutanoic acid. (R)-2,3-Dihydroxy-3-methylbutanoate <=> 3-Methyl-2-oxobutanoic acid + H2O (R04441, EC 4.2.1.9). Catalysed by dihydroxy-acid dehydratase: ilvD (JI748_17215).
5) 3-Methyl-2-oxobutanoic acid <=> L-Valine. L-Valine + 2-Oxoglutarate <=> 3-Methyl-2-oxobutanoic acid + L-Glutamate (R01214, EC 2.6.1.42). Catalysed by branched-chain amino acid aminotransferase: JI748_02420.
6) New starting compound: 2-Oxobutanoate <=> (S)-2-Aceto-2-hydroxybutanoate. Pyruvate + 2-Oxobutanoate <=> (S)-2-Aceto-2-hydroxybutanoate + CO2 (R08648, EC 2.2.1.6). Catalysed by acetolactate synthase I/II/III large subunit: JI748_04170; acetolactate synthase I/III small subunit: ilvN.
7) (S)-2-Aceto-2-hydroxybutanoate <=> (R)-3-Hydroxy-3-methyl-2-oxopentanoate (R05069, EC 1.1.1.86). Catalysed by ketol-acid reductoisomerase: ilvC.
8) (R)-3-Hydroxy-3-methyl-2-oxopentanoate => (R)-2,3-Dihydroxy-3-methylpentanoate. (R)-2,3-Dihydroxy-3-methylpentanoate + NADP+ <=> (R)-3-Hydroxy-3-methyl-2-oxopentanoate + NADPH + H+ (R05068, EC 1.1.1.86). Catalysed by ketol-acid reductoisomerase: ilvC.
9) (R)-2,3-Dihydroxy-3-methylpentanoate <=> (S)-3-Methyl-2-oxopentanoic acid. (R)-2,3-Dihydroxy-3-methylpentanoate <=> (S)-3-Methyl-2-oxopentanoic acid + H2O (R05070, EC 4.2.1.9). Catalysed by dihydroxy-acid dehydratase: ilvD.
10) (S)-3-Methyl-2-oxopentanoic acid <=> L-Isoleucine. L-Isoleucine + 2-Oxoglutarate <=> (S)-3-Methyl-2-oxopentanoic acid + L-Glutamate (R02199, EC 2.6.1.42). Catalysed by branched-chain amino acid aminotransferase: JI748_02420.

[De novo purine biosynthesis, PRPP + glutamine => IMP (module M00048, complete in this genome)]
1) 5-Phospho-alpha-D-ribose 1-diphosphate + L-Glutamine <=> 5-Phosphoribosylamine. 5-Phosphoribosylamine + Diphosphate + L-Glutamate <=> L-Glutamine + 5-Phospho-alpha-D-ribose 1-diphosphate + H2O (R01072, EC 2.4.2.14). Catalysed by amidophosphoribosyltransferase: JI748_08465.
2) 5-Phosphoribosylamine <=> 5'-Phosphoribosylglycinamide. ATP + 5-Phosphoribosylamine + Glycine <=> ADP + Orthophosphate + 5'-Phosphoribosylglycinamide (R04144, EC 6.3.4.13). Catalysed by phosphoribosylamine---glycine ligase: purD (JI748_10285).
3) 5'-Phosphoribosylglycinamide <=> 5'-Phosphoribosyl-N-formylglycinamide. 10-Formyltetrahydrofolate + 5'-Phosphoribosylglycinamide <=> Tetrahydrofolate + 5'-Phosphoribosyl-N-formylglycinamide (R04325, EC 2.1.2.2). Catalysed by phosphoribosylglycinamide formyltransferase 1: JI748_06445.
4) 5'-Phosphoribosyl-N-formylglycinamide <=> 2-(Formamido)-N1-(5'-phosphoribosyl)acetamidine. ATP + 5'-Phosphoribosyl-N-formylglycinamide + L-Glutamine + H2O <=> ADP + Orthophosphate + 2-(Formamido)-N1-(5'-phosphoribosyl)acetamidine + L-Glutamate (R04463, EC 6.3.5.3). Catalysed by phosphoribosylformylglycinamidine synthase subunit PurS: purS (JI748_04780); phosphoribosylformylglycinamidine synthase subunit PurQ / glutaminase: purQ (JI748_04770); phosphoribosylformylglycinamidine synthase subunit PurL: purL (JI748_04760).
5) 2-(Formamido)-N1-(5'-phosphoribosyl)acetamidine <=> Aminoimidazole ribotide. ATP + 2-(Formamido)-N1-(5'-phosphoribosyl)acetamidine <=> ADP + Orthophosphate + Aminoimidazole ribotide (R04208, EC 6.3.3.1). Catalysed by phosphoribosylformylglycinamidine cyclo-ligase: JI748_06440.
6) Aminoimidazole ribotide <=> 5-Carboxyamino-1-(5-phospho-D-ribosyl)imidazole. ATP + Aminoimidazole ribotide + HCO3- <=> ADP + Orthophosphate + 5-Carboxyamino-1-(5-phospho-D-ribosyl)imidazole (R07404, EC 6.3.4.18). Catalysed by 5-(carboxyamino)imidazole ribonucleotide synthase: JI748_00735.
7) 5-Carboxyamino-1-(5-phospho-D-ribosyl)imidazole <=> 1-(5-Phospho-D-ribosyl)-5-amino-4-imidazolecarboxylate (R07405, EC 5.4.99.18). Catalysed by 5-(carboxyamino)imidazole ribonucleotide mutase: purE (JI748_00730).
8) 1-(5-Phospho-D-ribosyl)-5-amino-4-imidazolecarboxylate <=> 1-(5'-Phosphoribosyl)-5-amino-4-(N-succinocarboxamide)-imidazole. ATP + 1-(5-Phospho-D-ribosyl)-5-amino-4-imidazolecarboxylate + L-Aspartate <=> ADP + Orthophosphate + 1-(5'-Phosphoribosyl)-5-amino-4-(N-succinocarboxamide)-imidazole (R04591, EC 6.3.2.6). Catalysed by phosphoribosylaminoimidazole-succinocarboxamide synthase: JI748_04785.
9) 1-(5'-Phosphoribosyl)-5-amino-4-(N-succinocarboxamide)-imidazole <=> 1-(5'-Phosphoribosyl)-5-amino-4-imidazolecarboxamide. 1-(5'-Phosphoribosyl)-5-amino-4-(N-succinocarboxamide)-imidazole <=> Fumarate + 1-(5'-Phosphoribosyl)-5-amino-4-imidazolecarboxamide (R04559, EC 4.3.2.2). Catalysed by adenylosuccinate lyase: JI748_04805.
10) 1-(5'-Phosphoribosyl)-5-amino-4-imidazolecarboxamide <=> 1-(5'-Phosphoribosyl)-5-formamido-4-imidazolecarboxamide. 10-Formyltetrahydrofolate + 1-(5'-Phosphoribosyl)-5-amino-4-imidazolecarboxamide <=> Tetrahydrofolate + 1-(5'-Phosphoribosyl)-5-formamido-4-imidazolecarboxamide (R04560, EC 2.1.2.3). Catalysed by phosphoribosylaminoimidazolecarboxamide formyltransferase / IMP cyclohydrolase: purH (JI748_15565).
11) 1-(5'-Phosphoribosyl)-5-formamido-4-imidazolecarboxamide <=> IMP. IMP + H2O <=> 1-(5'-Phosphoribosyl)-5-formamido-4-imidazolecarboxamide (R01127, EC 3.5.4.10). Catalysed by phosphoribosylaminoimidazolecarboxamide formyltransferase / IMP cyclohydrolase: purH.

[Histidine biosynthesis, PRPP => histidine (module M00026, complete in this genome)]
1) 5-Phospho-alpha-D-ribose 1-diphosphate <=> 1-(5-Phospho-D-ribosyl)-ATP. 1-(5-Phospho-D-ribosyl)-ATP + Diphosphate <=> ATP + 5-Phospho-alpha-D-ribose 1-diphosphate (R01071, EC 2.4.2.17). Catalysed by ATP phosphoribosyltransferase: JI748_10630; ATP phosphoribosyltransferase regulatory subunit: JI748_10635.
2) 1-(5-Phospho-D-ribosyl)-ATP <=> Phosphoribosyl-AMP. 1-(5-Phospho-D-ribosyl)-ATP + H2O <=> Phosphoribosyl-AMP + Diphosphate (R04035, EC 3.6.1.31). Catalysed by phosphoribosyl-ATP pyrophosphohydrolase: JI748_15370.
3) Phosphoribosyl-AMP <=> 5-(5-Phospho-D-ribosylaminoformimino)-1-(5-phosphoribosyl)-imidazole-4-carboxamide. Phosphoribosyl-AMP + H2O <=> 5-(5-Phospho-D-ribosylaminoformimino)-1-(5-phosphoribosyl)-imidazole-4-carboxamide (R04037, EC 3.5.4.19). Catalysed by phosphoribosyl-AMP cyclohydrolase: hisI (JI748_05000).
4) 5-(5-Phospho-D-ribosylaminoformimino)-1-(5-phosphoribosyl)-imidazole-4-carboxamide <=> N-(5'-Phospho-D-1'-ribulosylformimino)-5-amino-1-(5''-phospho-D-ribosyl)-4-imidazolecarboxamide (R04640, EC 5.3.1.16). Catalysed by phosphoribosylformimino-5-aminoimidazole carboxamide ribotide isomerase: hisA (JI748_15385).
5) N-(5'-Phospho-D-1'-ribulosylformimino)-5-amino-1-(5''-phospho-D-ribosyl)-4-imidazolecarboxamide <=> D-erythro-1-(Imidazol-4-yl)glycerol 3-phosphate. N-(5'-Phospho-D-1'-ribulosylformimino)-5-amino-1-(5''-phospho-D-ribosyl)-4-imidazolecarboxamide + L-Glutamine <=> D-erythro-1-(Imidazol-4-yl)glycerol 3-phosphate + 1-(5'-Phosphoribosyl)-5-amino-4-imidazolecarboxamide + L-Glutamate (R04558, EC 4.3.2.10). Catalysed by imidazole glycerol-phosphate synthase subunit HisF: hisF (JI748_11500), hisF (JI748_15375); imidazole glycerol-phosphate synthase subunit HisH: hisH (JI748_11495), hisH (JI748_15390).
6) D-erythro-1-(Imidazol-4-yl)glycerol 3-phosphate <=> 3-(Imidazol-4-yl)-2-oxopropyl phosphate. D-erythro-1-(Imidazol-4-yl)glycerol 3-phosphate <=> 3-(Imidazol-4-yl)-2-oxopropyl phosphate + H2O (R03457, EC 4.2.1.19). Catalysed by imidazoleglycerol-phosphate dehydratase: hisB (JI748_15395).
7) 3-(Imidazol-4-yl)-2-oxopropyl phosphate <=> L-Histidinol phosphate. L-Histidinol phosphate + 2-Oxoglutarate <=> 3-(Imidazol-4-yl)-2-oxopropyl phosphate + L-Glutamate (R03243, EC 2.6.1.9). Catalysed by histidinol-phosphate aminotransferase: JI748_04270, JI748_16875.
8) L-Histidinol phosphate <=> L-Histidinol. L-Histidinol phosphate + H2O <=> L-Histidinol + Orthophosphate (R03013, EC 3.1.3.15). Catalysed by histidinol-phosphatase: JI748_00460.
9) L-Histidinol <=> L-Histidinal. L-Histidinol + NAD+ <=> L-Histidinal + NADH + H+ (R03012, EC 1.1.1.23). Catalysed by histidinol dehydrogenase: hisD (JI748_11925).
10) L-Histidinal <=> L-Histidine. L-Histidinal + H2O + NAD+ <=> L-Histidine + NADH + H+ (R01163, EC 1.1.1.23). Catalysed by histidinol dehydrogenase: hisD.

[Lysine biosynthesis, succinyl-DAP pathway, aspartate => lysine (module M00016, complete in this genome)]
1) L-Aspartate <=> 4-Phospho-L-aspartate. ATP + L-Aspartate <=> ADP + 4-Phospho-L-aspartate (R00480, EC 2.7.2.4). Catalysed by aspartate kinase: JI748_17250.
2) 4-Phospho-L-aspartate <=> L-Aspartate 4-semialdehyde. L-Aspartate 4-semialdehyde + Orthophosphate + NADP+ <=> 4-Phospho-L-aspartate + NADPH + H+ (R02291, EC 1.2.1.11). Catalysed by aspartate-semialdehyde dehydrogenase: JI748_16040.
3) L-Aspartate 4-semialdehyde <=> (2S,4S)-4-Hydroxy-2,3,4,5-tetrahydrodipicolinate. L-Aspartate 4-semialdehyde + Pyruvate <=> (2S,4S)-4-Hydroxy-2,3,4,5-tetrahydrodipicolinate + H2O (R10147, EC 4.3.3.7). Catalysed by 4-hydroxy-tetrahydrodipicolinate synthase: JI748_08175, JI748_11000, JI748_12050.
4) (2S,4S)-4-Hydroxy-2,3,4,5-tetrahydrodipicolinate <=> 2,3,4,5-Tetrahydrodipicolinate. 2,3,4,5-Tetrahydrodipicolinate + NAD+ + H2O <=> (2S,4S)-4-Hydroxy-2,3,4,5-tetrahydrodipicolinate + NADH + H+ (R04198, EC 1.17.1.8). Catalysed by 4-hydroxy-tetrahydrodipicolinate reductase: JI748_15355. Alternatively: 2,3,4,5-Tetrahydrodipicolinate + NADP+ + H2O <=> (2S,4S)-4-Hydroxy-2,3,4,5-tetrahydrodipicolinate + NADPH + H+ (R04199, EC 1.17.1.8). Catalysed by 4-hydroxy-tetrahydrodipicolinate reductase: JI748_15355.
5) 2,3,4,5-Tetrahydrodipicolinate <=> N-Succinyl-2-L-amino-6-oxoheptanedioate. Succinyl-CoA + 2,3,4,5-Tetrahydrodipicolinate + H2O <=> CoA + N-Succinyl-2-L-amino-6-oxoheptanedioate (R04365, EC 2.3.1.117). Catalysed by 2,3,4,5-tetrahydropyridine-2,6-dicarboxylate N-succinyltransferase: dapD (JI748_12370).
6) N-Succinyl-2-L-amino-6-oxoheptanedioate <=> N-Succinyl-LL-2,6-diaminoheptanedioate. N-Succinyl-LL-2,6-diaminoheptanedioate + 2-Oxoglutarate <=> N-Succinyl-2-L-amino-6-oxoheptanedioate + L-Glutamate (R04475, EC 2.6.1.17). Catalysed by acetylornithine/N-succinyldiaminopimelate aminotransferase: JI748_13025.
7) N-Succinyl-LL-2,6-diaminoheptanedioate <=> LL-2,6-Diaminoheptanedioate. N-Succinyl-LL-2,6-diaminoheptanedioate + H2O <=> Succinate + LL-2,6-Diaminoheptanedioate (R02734, EC 3.5.1.18). Catalysed by succinyl-diaminopimelate desuccinylase: dapE (JI748_12365).
8) LL-2,6-Diaminoheptanedioate <=> meso-2,6-Diaminoheptanedioate (R02735, EC 5.1.1.7). Catalysed by diaminopimelate epimerase: JI748_15845.
9) meso-2,6-Diaminoheptanedioate <=> L-Lysine. meso-2,6-Diaminoheptanedioate <=> L-Lysine + CO2 (R00451, EC 4.1.1.20). Catalysed by diaminopimelate decarboxylase: lysA (JI748_16925).

[Deoxyribonucleotide biosynthesis, ADP/GDP/CDP/UDP => dATP/dGTP/dCTP/dUTP (module M00053, complete in this genome)]
1) ADP <=> dADP. dADP + Thioredoxin disulfide + H2O <=> Thioredoxin + ADP (R02017, EC 1.17.4.1). Catalysed by ribonucleoside-diphosphate reductase alpha chain: nrdE (JI748_13185); ribonucleoside-diphosphate reductase beta chain: nrdF (JI748_13180).
2) dADP <=> dATP. ATP + dADP <=> ADP + dATP (R01137, EC 2.7.4.6). Catalysed by nucleoside-diphosphate kinase: ndk (JI748_08315).
3) New starting compound: GDP <=> dGDP. dGDP + Thioredoxin disulfide + H2O <=> GDP + Thioredoxin (R02019, EC 1.17.4.1). Catalysed by ribonucleoside-diphosphate reductase alpha chain: nrdE; ribonucleoside-diphosphate reductase beta chain: nrdF.
4) dGDP <=> dGTP. ATP + dGDP <=> ADP + dGTP (R01857, EC 2.7.4.6). Catalysed by nucleoside-diphosphate kinase: ndk.
5) New starting compound: CDP <=> dCDP. dCDP + Thioredoxin disulfide + H2O <=> Thioredoxin + CDP (R02024, EC 1.17.4.1). Catalysed by ribonucleoside-diphosphate reductase alpha chain: nrdE; ribonucleoside-diphosphate reductase beta chain: nrdF.
6) dCDP <=> dCTP. ATP + dCDP <=> ADP + dCTP (R02326, EC 2.7.4.6). Catalysed by nucleoside-diphosphate kinase: ndk.
7) New starting compound: UDP <=> dUDP. dUDP + Thioredoxin disulfide + H2O <=> Thioredoxin + UDP (R02018, EC 1.17.4.1). Catalysed by ribonucleoside-diphosphate reductase alpha chain: nrdE; ribonucleoside-diphosphate reductase beta chain: nrdF.
8) dUDP <=> dUTP. ATP + dUDP <=> ADP + dUTP (R02331, EC 2.7.4.6). Catalysed by nucleoside-diphosphate kinase: ndk.

[Gluconeogenesis, oxaloacetate => fructose-6P (module M00003, complete in this genome)]
1) Oxaloacetate <=> Phosphoenolpyruvate. ATP + Oxaloacetate <=> ADP + Phosphoenolpyruvate + CO2 (R00341, EC 4.1.1.49). Catalysed by phosphoenolpyruvate carboxykinase (ATP): pckA (JI748_13455).
2) Phosphoenolpyruvate <=> 2-Phospho-D-glycerate. 2-Phospho-D-glycerate <=> Phosphoenolpyruvate + H2O (R00658, EC 4.2.1.11). Catalysed by enolase 1/2/3: eno (JI748_06215).
3) 2-Phospho-D-glycerate <=> 3-Phospho-D-glycerate (R01518, EC 5.4.2.11). Catalysed by 2,3-bisphosphoglycerate-dependent phosphoglycerate mutase: JI748_15350.
